Model Exported from COBRA Toolbox (emilpaulitz/PCM): MetaCyc:5-deoxystrigol biosynthesis
Organism: an organism or community that the file does not name
3 reactions and 3 genes.

1. beta-carotene 9-cis-all-trans isomerase, EC 5.2.1.14
   beta-Carotene <-> 9-cis-beta-Carotene  (chloroplast)
   Genes: AT1G03055

2. 9-cis-beta-carotene:O2 oxidoreductase (9',10'-cleaving), EC 1.13.11.68
   O2, oxygen + 9-cis-beta-Carotene <-> 9-cis-10'-Apo-beta-carotenal + beta-Ionone  (chloroplast)
   Genes: AT2G44990

3. 9-cis-10'-apo-beta-carotenal:O2 oxidoreductase (14,15-cleaving, carlactone-forming), EC 1.13.11.69
   2 O2, oxygen + 9-cis-10'-Apo-beta-carotenal <-> Carlactone + (2E,4E,6E)-7-Hydroxy-4-methylhepta-2,4,6-trienal  (chloroplast)
   Genes: AT4G32810

Genes: AT1G03055, AT2G44990, AT4G32810